Gut microbiome atlas model msp_0362: Riboflavin metabolism
Organism: Clostridium saudiense (metagenomic species pangenome msp_0362)
11 reactions.
The model file names no subsystems; reactions are grouped by the subsystem or pathway that their identifiers have in BiGG, VMH, KEGG or MetaCyc, so a group may be only a fragment of its pathway.

- 3 H2O + GTP -> PPi + Formate + H+ + 2,5-Diamino-6-(5'-phosphoribosylamino)-4-pyrimidineone in the cytosol. GTP 7,8-8,9-dihydrolase (pyrophosphate-forming) (EC 3.5.4.25), no gene assigned.
- H2O + H+ + 2,5-Diamino-6-(5'-phosphoribosylamino)-4-pyrimidineone -> NH3 + 5-Amino-6--5-phosphoribosylaminouracil in the cytosol. 2,5-Diamino-6-hydroxy-4-(5-phosphoribosylamino)-pyrimidine (EC 3.5.4.26), no gene assigned.
- NADPH + H+ + 5-Amino-6--5-phosphoribosylaminouracil -> NADP + 5-Amino-6--5-phosphoribitylaminouracil in the cytosol. 5-amino-6-(5-phosphoribitylamino)uracil:NADP+ 1'-oxidoreductase (EC 1.1.1.193), no gene assigned.
- H2O + 5-Amino-6--5-phosphoribitylaminouracil -> Phosphate + H+ + 4--1-D-Ribitylamino-5-aminouracil in the cytosol. pyrimidine phosphatase (EC 3.1.3.-), no gene assigned.
- 4--1-D-Ribitylamino-5-aminouracil + 3-4-dihydroxy-2-butanone4-phosphate <-> 2 H2O + Phosphate + H+ + 6-7-Dimethyl-8--1-D-ribityllumazine in the cytosol. 6,7-Dimethyl-8-(1-D-ribityl)lumazine:6,7-dimethyl-8-(1-D-ribityl) (EC 2.5.1.9), no gene assigned.
- 2 6-7-Dimethyl-8--1-D-ribityllumazine -> Riboflavin + 4--1-D-Ribitylamino-5-aminouracil in the cytosol. 6,7-Dimethyl-8-(1-D-ribityl)lumazine:6,7-dimethyl-8-(1-D-ribityl) (EC 2.5.1.9), no gene assigned.
- ATP + Riboflavin -> ADP + FMN in the cytosol. ATP:riboflavin 5'-phosphotransferase (EC 2.7.1.26), no gene assigned.
- AMP + FMN -> H2O + FAD in the cytosol. FAD nucleotidohydrolase (EC 3.6.1.9, 3.6.1.18), no gene assigned.
- ATP + FMN -> PPi + FAD in the cytosol. ATP:FMN adenylyltransferase (EC 2.7.7.2), no gene assigned.
- H2O + FMN -> Phosphate + H+ + Riboflavin in the cytosol. Riboflavin-5-phosphate phosphohydrolase (acid optimum) (EC 3.1.3.2), no gene assigned.
- D-Ribulose5-phosphate -> Formate + H+ + 3-4-dihydroxy-2-butanone4-phosphate in the cytosol. 3,4-Dihydroxy-2-butanone 4-phosphate synthase (EC 4.1.99.12), no gene assigned.